One subsystem of Lactobacillus fermentum F-6 (Tjmoutinho/Lactobacillus), a genome-scale metabolic model of Limosilactobacillus fermentum: 9 reactions and 8 genes.
The model file names no subsystems; reactions are grouped by the subsystem or pathway that their identifiers have in BiGG, VMH, KEGG or MetaCyc, so a group may be only a fragment of its pathway.

- ATP + Mevalonic acid ⇌ ADP + H+ + 5-phosphomevalonate in the cytosol. ATP:(R)-mevalonate 5-phosphotransferase (EC 2.7.1.36), encoded by 767453_._3_._peg_._1312 or 767453_._3_._peg_._1876.
- ATP + H+ + 5-phosphomevalonate ⇌ ADP + 5-diphosphomevalonate in the cytosol. ATP:(R)-5-phosphomevalonate phosphotransferase (EC 2.7.4.2), encoded by 767453_._3_._peg_._1314.
- ATP + 5-diphosphomevalonate → ADP + Phosphate + CO2 + Isopentenyldiphosphate in the cytosol. ATP:(R)-5-diphosphomevalonate carboxy-lyase (adding ATP; isopentenyl-diphosphate-forming) (EC 4.1.1.33), encoded by 767453_._3_._peg_._1313.
- Isopentenyldiphosphate ⇌ DMAPP in the cytosol. Isopentenyl-diphosphate delta3-delta2-isomerase (EC 5.3.3.2), encoded by 767453_._3_._peg_._1315.
- Isopentenyldiphosphate + DMAPP → PPi + H+ + Geranyldiphosphate in the cytosol. Dimethylallyl-diphosphate:isopentenyl-diphosphate (EC 2.5.1.1), encoded by 767453_._3_._peg_._1383.
- Isopentenyldiphosphate + Geranyldiphosphate → PPi + H+ + Farnesyldiphosphate in the cytosol. Geranyl-diphosphate:isopentenyl-diphosphate geranyltrans-transferase (EC 2.5.1.10), encoded by 767453_._3_._peg_._1383 or 767453_._3_._peg_._1383.
- 8 Isopentenyldiphosphate + Farnesyldiphosphate ⇌ 8 PPi + 8 H+ + Bactoprenyl diphosphate in the cytosol. Undecaprenyl diphosphate synthase (EC 2.5.1.31), encoded by 767453_._3_._peg_._736.
- 3 Isopentenyldiphosphate + Farnesyldiphosphate → 3 PPi + 3 H+ + all-trans-Hexaprenyl diphosphate in the cytosol. (2E,6E)-farnesyl-diphosphate:isopentenyl-diphosphate farnesyltranstransferase (adding 3 isopentenyl units) (EC 2.5.1.83), no gene assigned.
- 2 NAD + CoA + Mevalonic acid ⇌ 2 NADH + 2 H+ + HMG-CoA in the cytosol. (R)-Mevalonate:NAD+ oxidoreductase (CoA-acetylating) (EC 1.1.1.88), encoded by 767453_._3_._peg_._197.

Genes: 767453_._3_._peg_._1315, 767453_._3_._peg_._1313, 767453_._3_._peg_._1312, 767453_._3_._peg_._1876, 767453_._3_._peg_._197, 767453_._3_._peg_._1383, 767453_._3_._peg_._1314, 767453_._3_._peg_._736

Subsystem: Terpenoid backbone biosynthesis